Phenylalanine, tyrosine and tryptophan biosynthesis, Benzoxazinoid biosynthesis in an organism or community that the file does not name
Subsystem of Automatically generated from KEGG database (eljungqvist/eciGEL), a genome-scale metabolic model of an organism or community that the file does not name. It holds 4 reactions and 2 genes.

1. (1S,2R)-1-C-(indol-3-yl)glycerol 3-phosphate D-glyceraldehyde-3-phosphate-lyase (R02340_EXP_1), EC 4.1.2.8, 4.2.1.20
   Indoleglycerol phosphate => D-Glyceraldehyde 3-phosphate + Indole  (cytosol)
   Genes: IB49_02770
   Note: Included by getKEGGModelForOrganism (using HMMs)

2. (1S,2R)-1-C-(indol-3-yl)glycerol 3-phosphate D-glyceraldehyde-3-phosphate-lyase (reversible) (R02340_REV_EXP_1), EC 4.1.2.8, 4.2.1.20
   D-Glyceraldehyde 3-phosphate + Indole => Indoleglycerol phosphate  (cytosol)
   Genes: IB49_02770
   Note: Included by getKEGGModelForOrganism (using HMMs)

3. (1S,2R)-1-C-(indol-3-yl)glycerol 3-phosphate D-glyceraldehyde-3-phosphate-lyase (R02340_EXP_2), EC 4.1.2.8, 4.2.1.20
   Indoleglycerol phosphate => D-Glyceraldehyde 3-phosphate + Indole  (cytosol)
   Genes: IB49_02775
   Note: Included by getKEGGModelForOrganism (using HMMs)

4. (1S,2R)-1-C-(indol-3-yl)glycerol 3-phosphate D-glyceraldehyde-3-phosphate-lyase (reversible) (R02340_REV_EXP_2), EC 4.1.2.8, 4.2.1.20
   D-Glyceraldehyde 3-phosphate + Indole => Indoleglycerol phosphate  (cytosol)
   Genes: IB49_02775
   Note: Included by getKEGGModelForOrganism (using HMMs)

Genes: IB49_02770, IB49_02775